# Starch and sucrose metabolism - Borreliella burgdorferi N40
KEGG pathway bbn00500
Organism: Borreliella burgdorferi N40 (Prokaryotes > Bacteria > Spirochaetota > Borreliella)
Genes are placed on KEGG's reference pathway by orthology. The organism may not use every step.
Class: Metabolism > Carbohydrate metabolism

Reactions:
- D-Glucose 1-phosphate => UDP-glucose. UTP + D-Glucose 1-phosphate <=> Diphosphate + UDP-glucose (R00289, EC 2.7.7.9). Catalysed by UTP--glucose-1-phosphate uridylyltransferase: galU (BbuN40_0207).
- Starch => D-Glucose 1-phosphate. Starch + Orthophosphate <=> Amylose + D-Glucose 1-phosphate (R02111, EC 2.4.1.1). Catalysed by 4-alpha-glucanotransferase: malQ (BbuN40_0166).
- D-Glucose 1-phosphate <=> D-Glucose 6-phosphate (R08639, EC 5.4.2.2). Catalysed by phosphoglucomutase: BbuN40_0004.
- D-Glucose 6-phosphate <=> D-Fructose 6-phosphate (R00771, EC 5.3.1.9). Catalysed by glucose-6-phosphate isomerase: pgi (BbuN40_0730).
- alpha,alpha-Trehalose => alpha,alpha'-Trehalose 6-phosphate. alpha,alpha-Trehalose + Protein N(pi)-phospho-L-histidine <=> alpha,alpha'-Trehalose 6-phosphate + Protein histidine (R02780, EC 2.7.1.201). Catalysed by sugar PTS system EIIA component: BbuN40_0559.
- Cellobiose => 6-Phospho-beta-D-glucosyl-(1,4)-D-glucose. Protein N(pi)-phospho-L-histidine + Cellobiose <=> Protein histidine + 6-Phospho-beta-D-glucosyl-(1,4)-D-glucose (R11172, EC 2.7.1.205). Catalysed by cellobiose PTS system EIIA component: BbuN40_B05; cellobiose PTS system EIIB component: BbuN40_B06; cellobiose PTS system EIIC component: celB (BbuN40_B04).
- Maltose => Maltose 6'-phosphate. Protein N(pi)-phospho-L-histidine + Maltose <=> Protein histidine + Maltose 6'-phosphate (R04111, EC 2.7.1.208). Catalysed by sugar PTS system EIIA component: BbuN40_0559; maltose/glucose PTS system EIICB component: BbuN40_0645, BbuN40_0116, BbuN40_B29.
- Maltose => D-Glucose + Amylose. Amylose + n D-Glucose <=> n Maltose (R05196, EC 2.4.1.25). Catalysed by 4-alpha-glucanotransferase: malQ.
